One subsystem of P1_A3 (Mvgnu/glyclact), a genome-scale metabolic model of an organism or community that the file does not name: 9 reactions and 2 genes.
The model file names no subsystems; reactions are grouped by the subsystem or pathway that their identifiers have in BiGG, VMH, KEGG or MetaCyc, so a group may be only a fragment of its pathway.

1. TNT nitroreductase 4 Hydroxylamino 2 6 dinitrotoluene
   H+ + 2 NADPH + 2 4 6 Trinitrotoluene -> 4 Hydroxylamino 2 6 dinitrotoluene + H2O + 2 NADP+  (cytosol)
   Genes: LPDLLENK_04484

2. 2 4 6 dinitrotoluene meisenheimer dihydrideTNT derived hydroxylamines condensation
   4 Hydroxylamino 2 6 dinitrotoluene + 2 4 6 trinitrotoluene Meisenheimer dihydride complex -> N N bis 3 5 dinitrotolyl amine + H2O + Nitrite  (cytosol)
   Genes: none (spontaneous)

3. N N bis 3 5 dinitrotolyl  amine extrusion pump
   N N bis 3 5 dinitrotolyl amine [cytosol] + H+ [periplasm] -> N N bis 3 5 dinitrotolyl amine [extracellular space] + H+ [cytosol]
   Genes: LPDLLENK_03964

4. TNT nitroreductase 2 Hydroxylamino 4 6 dinitrotoluene
   H+ + 2 NADPH + 2 4 6 Trinitrotoluene -> 2 Hydroxylamino 4 6 dinitrotoluene + H2O + 2 NADP+  (cytosol)
   Genes: LPDLLENK_04484

5. 2 4 6 dinitrotoluene meisenheimer dihydrideTNT derived hydroxylamines condensation
   2 Hydroxylamino 4 6 dinitrotoluene + 2 4 6 trinitrotoluene Meisenheimer dihydride complex -> N 2 methyl 3 5 dinitrophenyl 4 methyl 3 5 dinitroaniline + H2O + Nitrite  (cytosol)
   Genes: none (spontaneous)

6. N  2 methyl 3 5 dinitrophenyl  4 methyl 3 5 dinitroaniline extrusion pump
   N 2 methyl 3 5 dinitrophenyl 4 methyl 3 5 dinitroaniline [cytosol] + H+ [periplasm] -> N 2 methyl 3 5 dinitrophenyl 4 methyl 3 5 dinitroaniline [extracellular space] + H+ [cytosol]
   Genes: LPDLLENK_03964

7. TNT nitroreductase Meisenheimer monohydride complex forming
   H+ + NADPH + 2 2 4 6 Trinitrotoluene -> NADP+ + 2 2 4 6 Trinitrotoluene Meisenheimer monohydride complex  (cytosol)

8. TNT nitroreductase Meisenheimer dihydride complex forming
   H+ + NADPH + 2 2 4 6 Trinitrotoluene Meisenheimer monohydride complex -> NADP+ + 2 2 4 6 trinitrotoluene Meisenheimer dihydride complex  (cytosol)

9. 2 4 6 trinitrotoluene extrusion pump
   H+ [periplasm] + 2 4 6 Trinitrotoluene [cytosol] -> H+ [cytosol] + 2 4 6 Trinitrotoluene [extracellular space]
   Genes: LPDLLENK_03964

Subsystem: Xenobiotic tolerance